A KEGG organism pathway
Organism: Prosthecochloris sp. HL-130-GSB (Prokaryotes > Bacteria > Chlorobiota > Prosthecochloris) (part 1 of 5)
Derived from the reference map by orthology, which does not show that the pathway is active here.

## Reaction sequence 1
1. Acetyl-[acyl-carrier protein] + Malonyl-[acyl-carrier protein] <=> Acetoacetyl-[acp]. Acetyl-[acyl-carrier protein] + Malonyl-[acyl-carrier protein] <=> Acetoacetyl-[acp] + CO2 + Acyl-carrier protein (R04355, EC 2.3.1.179). Catalysed by 3-oxoacyl-[acyl-carrier-protein] synthase II: B9H02_00780.
2. Acetoacetyl-[acp] <=> (3R)-3-Hydroxybutanoyl-[acyl-carrier protein]. (3R)-3-Hydroxybutanoyl-[acyl-carrier protein] + NADP+ <=> Acetoacetyl-[acp] + NADPH + H+ (R04533, EC 1.1.1.100). Catalysed by 3-oxoacyl-[acyl-carrier protein] reductase: B9H02_00790, B9H02_08755.
3. (3R)-3-Hydroxybutanoyl-[acyl-carrier protein] <=> But-2-enoyl-[acyl-carrier protein]. (3R)-3-Hydroxybutanoyl-[acyl-carrier protein] <=> But-2-enoyl-[acyl-carrier protein] + H2O (R04428, EC 4.2.1.59). Catalysed by UDP-3-O-[3-hydroxymyristoyl] N-acetylglucosamine deacetylase / 3-hydroxyacyl-[acyl-carrier-protein] dehydratase: B9H02_02325.
4. But-2-enoyl-[acyl-carrier protein] <=> Butyryl-[acp]. Butyryl-[acp] + NAD+ <=> But-2-enoyl-[acyl-carrier protein] + NADH + H+ (R04429, EC 1.3.1.9). Catalysed by enoyl-[acyl-carrier protein] reductase I: B9H02_03315. Alternatively: Butyryl-[acp] + NADP+ <=> But-2-enoyl-[acyl-carrier protein] + NADPH + H+ (R04430, EC 1.3.1.10). Catalysed by enoyl-[acyl-carrier protein] reductase I: B9H02_03315.
5. Butyryl-[acp] + Malonyl-[acyl-carrier protein] <=> 3-Oxohexanoyl-[acp]. Butyryl-[acp] + Malonyl-[acyl-carrier protein] <=> 3-Oxohexanoyl-[acp] + CO2 + Acyl-carrier protein (R04952, EC 2.3.1.179). Catalysed by 3-oxoacyl-[acyl-carrier-protein] synthase II: B9H02_00780.
6. 3-Oxohexanoyl-[acp] <=> (3R)-3-Hydroxyhexanoyl-[acyl-carrier protein]. (3R)-3-Hydroxyhexanoyl-[acyl-carrier protein] + NADP+ <=> 3-Oxohexanoyl-[acp] + NADPH + H+ (R04953, EC 1.1.1.100). Catalysed by 3-oxoacyl-[acyl-carrier protein] reductase: B9H02_00790, B9H02_08755.
7. (3R)-3-Hydroxyhexanoyl-[acyl-carrier protein] <=> trans-Hex-2-enoyl-[acp]. (3R)-3-Hydroxyhexanoyl-[acyl-carrier protein] <=> trans-Hex-2-enoyl-[acp] + H2O (R04954, EC 4.2.1.59). Catalysed by UDP-3-O-[3-hydroxymyristoyl] N-acetylglucosamine deacetylase / 3-hydroxyacyl-[acyl-carrier-protein] dehydratase: B9H02_02325.
8. trans-Hex-2-enoyl-[acp] <=> Hexanoyl-[acp]. Hexanoyl-[acp] + NAD+ <=> trans-Hex-2-enoyl-[acp] + NADH + H+ (R04955, EC 1.3.1.9). Catalysed by enoyl-[acyl-carrier protein] reductase I: B9H02_03315. Alternatively: Hexanoyl-[acp] + NADP+ <=> trans-Hex-2-enoyl-[acp] + NADPH + H+ (R04956, EC 1.3.1.10). Catalysed by enoyl-[acyl-carrier protein] reductase I: B9H02_03315.
9. Hexanoyl-[acp] + Malonyl-[acyl-carrier protein] <=> 3-Oxooctanoyl-[acp]. Hexanoyl-[acp] + Malonyl-[acyl-carrier protein] <=> 3-Oxooctanoyl-[acp] + CO2 + Acyl-carrier protein (R04957, EC 2.3.1.179). Catalysed by 3-oxoacyl-[acyl-carrier-protein] synthase II: B9H02_00780.
10. 3-Oxooctanoyl-[acp] <=> (3R)-3-Hydroxyoctanoyl-[acyl-carrier protein]. (3R)-3-Hydroxyoctanoyl-[acyl-carrier protein] + NADP+ <=> 3-Oxooctanoyl-[acp] + NADPH + H+ (R04536, EC 1.1.1.100). Catalysed by 3-oxoacyl-[acyl-carrier protein] reductase: B9H02_00790, B9H02_08755.
11. (3R)-3-Hydroxyoctanoyl-[acyl-carrier protein] <=> trans-Oct-2-enoyl-[acp]. (3R)-3-Hydroxyoctanoyl-[acyl-carrier protein] <=> trans-Oct-2-enoyl-[acp] + H2O (R04537, EC 4.2.1.59). Catalysed by UDP-3-O-[3-hydroxymyristoyl] N-acetylglucosamine deacetylase / 3-hydroxyacyl-[acyl-carrier-protein] dehydratase: B9H02_02325.
12. trans-Oct-2-enoyl-[acp] <=> Octanoyl-[acp]. Octanoyl-[acp] + NAD+ <=> trans-Oct-2-enoyl-[acp] + NADH + H+ (R04958, EC 1.3.1.9). Catalysed by enoyl-[acyl-carrier protein] reductase I: B9H02_03315. Alternatively: Octanoyl-[acp] + NADP+ <=> trans-Oct-2-enoyl-[acp] + NADPH + H+ (R04959, EC 1.3.1.10). Catalysed by enoyl-[acyl-carrier protein] reductase I: B9H02_03315.
13. Octanoyl-[acp] + Malonyl-[acyl-carrier protein] <=> 3-Oxodecanoyl-[acp]. Octanoyl-[acp] + Malonyl-[acyl-carrier protein] <=> 3-Oxodecanoyl-[acp] + CO2 + Acyl-carrier protein (R04960, EC 2.3.1.179). Catalysed by 3-oxoacyl-[acyl-carrier-protein] synthase II: B9H02_00780.
14. 3-Oxodecanoyl-[acp] <=> (3R)-3-Hydroxydecanoyl-[acyl-carrier protein]. (3R)-3-Hydroxydecanoyl-[acyl-carrier protein] + NADP+ <=> 3-Oxodecanoyl-[acp] + NADPH (R04534, EC 1.1.1.100). Catalysed by 3-oxoacyl-[acyl-carrier protein] reductase: B9H02_00790, B9H02_08755.
15. (3R)-3-Hydroxydecanoyl-[acyl-carrier protein] <=> trans-Dec-2-enoyl-[acp]. (3R)-3-Hydroxydecanoyl-[acyl-carrier protein] <=> trans-Dec-2-enoyl-[acp] + H2O (R04535, EC 4.2.1.59). Catalysed by UDP-3-O-[3-hydroxymyristoyl] N-acetylglucosamine deacetylase / 3-hydroxyacyl-[acyl-carrier-protein] dehydratase: B9H02_02325.
16. trans-Dec-2-enoyl-[acp] <=> Decanoyl-[acp]. Decanoyl-[acp] + NAD+ <=> trans-Dec-2-enoyl-[acp] + NADH + H+ (R04961, EC 1.3.1.9). Catalysed by enoyl-[acyl-carrier protein] reductase I: B9H02_03315. Alternatively: Decanoyl-[acp] + NADP+ <=> trans-Dec-2-enoyl-[acp] + NADPH + H+ (R04962, EC 1.3.1.10). Catalysed by enoyl-[acyl-carrier protein] reductase I: B9H02_03315.
17. Decanoyl-[acp] + Malonyl-[acyl-carrier protein] <=> 3-Oxododecanoyl-[acp]. Decanoyl-[acp] + Malonyl-[acyl-carrier protein] <=> 3-Oxododecanoyl-[acp] + CO2 + Acyl-carrier protein (R04963, EC 2.3.1.179). Catalysed by 3-oxoacyl-[acyl-carrier-protein] synthase II: B9H02_00780.
18. 3-Oxododecanoyl-[acp] <=> (3R)-3-Hydroxydodecanoyl-[acyl-carrier protein]. (3R)-3-Hydroxydodecanoyl-[acyl-carrier protein] + NADP+ <=> 3-Oxododecanoyl-[acp] + NADPH + H+ (R04964, EC 1.1.1.100). Catalysed by 3-oxoacyl-[acyl-carrier protein] reductase: B9H02_00790, B9H02_08755.
19. (3R)-3-Hydroxydodecanoyl-[acyl-carrier protein] <=> trans-Dodec-2-enoyl-[acp]. (3R)-3-Hydroxydodecanoyl-[acyl-carrier protein] <=> trans-Dodec-2-enoyl-[acp] + H2O (R04965, EC 4.2.1.59). Catalysed by UDP-3-O-[3-hydroxymyristoyl] N-acetylglucosamine deacetylase / 3-hydroxyacyl-[acyl-carrier-protein] dehydratase: B9H02_02325.
20. trans-Dodec-2-enoyl-[acp] <=> Dodecanoyl-[acyl-carrier protein]. Dodecanoyl-[acyl-carrier protein] + NAD+ <=> trans-Dodec-2-enoyl-[acp] + NADH + H+ (R04724, EC 1.3.1.9). Catalysed by enoyl-[acyl-carrier protein] reductase I: B9H02_03315. Alternatively: Dodecanoyl-[acyl-carrier protein] + NADP+ <=> trans-Dodec-2-enoyl-[acp] + NADPH + H+ (R04725, EC 1.3.1.10). Catalysed by enoyl-[acyl-carrier protein] reductase I: B9H02_03315.
21. Dodecanoyl-[acyl-carrier protein] + Malonyl-[acyl-carrier protein] <=> 3-Oxotetradecanoyl-[acp]. Dodecanoyl-[acyl-carrier protein] + Malonyl-[acyl-carrier protein] <=> 3-Oxotetradecanoyl-[acp] + CO2 + Acyl-carrier protein (R04726, EC 2.3.1.179). Catalysed by 3-oxoacyl-[acyl-carrier-protein] synthase II: B9H02_00780.
22. 3-Oxotetradecanoyl-[acp] <=> (3R)-3-Hydroxytetradecanoyl-[acyl-carrier protein]. (3R)-3-Hydroxytetradecanoyl-[acyl-carrier protein] + NADP+ <=> 3-Oxotetradecanoyl-[acp] + NADPH + H+ (R04566, EC 1.1.1.100). Catalysed by 3-oxoacyl-[acyl-carrier protein] reductase: B9H02_00790, B9H02_08755.
23. (3R)-3-Hydroxytetradecanoyl-[acyl-carrier protein] <=> trans-Tetradec-2-enoyl-[acp]. (3R)-3-Hydroxytetradecanoyl-[acyl-carrier protein] <=> trans-Tetradec-2-enoyl-[acp] + H2O (R04568, EC 4.2.1.59). Catalysed by UDP-3-O-[3-hydroxymyristoyl] N-acetylglucosamine deacetylase / 3-hydroxyacyl-[acyl-carrier-protein] dehydratase: B9H02_02325.
24. trans-Tetradec-2-enoyl-[acp] <=> Tetradecanoyl-[acp]. Tetradecanoyl-[acp] + NAD+ <=> trans-Tetradec-2-enoyl-[acp] + NADH + H+ (R04966, EC 1.3.1.9). Catalysed by enoyl-[acyl-carrier protein] reductase I: B9H02_03315. Alternatively: Tetradecanoyl-[acp] + NADP+ <=> trans-Tetradec-2-enoyl-[acp] + NADPH + H+ (R04967, EC 1.3.1.10). Catalysed by enoyl-[acyl-carrier protein] reductase I: B9H02_03315.
25. Tetradecanoyl-[acp] + Malonyl-[acyl-carrier protein] <=> 3-Oxohexadecanoyl-[acp]. Tetradecanoyl-[acp] + Malonyl-[acyl-carrier protein] <=> 3-Oxohexadecanoyl-[acp] + CO2 + Acyl-carrier protein (R04968, EC 2.3.1.179). Catalysed by 3-oxoacyl-[acyl-carrier-protein] synthase II: B9H02_00780.
26. 3-Oxohexadecanoyl-[acp] <=> (3R)-3-Hydroxypalmitoyl-[acyl-carrier protein]. (3R)-3-Hydroxypalmitoyl-[acyl-carrier protein] + NADP+ <=> 3-Oxohexadecanoyl-[acp] + NADPH + H+ (R04543, EC 1.1.1.100). Catalysed by 3-oxoacyl-[acyl-carrier protein] reductase: B9H02_00790, B9H02_08755.
27. (3R)-3-Hydroxypalmitoyl-[acyl-carrier protein] <=> trans-Hexadec-2-enoyl-[acp]. (3R)-3-Hydroxypalmitoyl-[acyl-carrier protein] <=> trans-Hexadec-2-enoyl-[acp] + H2O (R04544, EC 4.2.1.59). Catalysed by UDP-3-O-[3-hydroxymyristoyl] N-acetylglucosamine deacetylase / 3-hydroxyacyl-[acyl-carrier-protein] dehydratase: B9H02_02325.
28. trans-Hexadec-2-enoyl-[acp] <=> Hexadecanoyl-[acp]. Hexadecanoyl-[acp] + NAD+ <=> trans-Hexadec-2-enoyl-[acp] + NADH + H+ (R04969, EC 1.3.1.9). Catalysed by enoyl-[acyl-carrier protein] reductase I: B9H02_03315. Alternatively: Hexadecanoyl-[acp] + NADP+ <=> trans-Hexadec-2-enoyl-[acp] + NADPH + H+ (R04970, EC 1.3.1.10). Catalysed by enoyl-[acyl-carrier protein] reductase I: B9H02_03315.

## Reaction sequence 2
1. beta-D-Glucose 6-phosphate <=> D-Glucono-1,5-lactone 6-phosphate. beta-D-Glucose 6-phosphate + NADP+ <=> D-Glucono-1,5-lactone 6-phosphate + NADPH + H+ (R02736, EC 1.1.1.363, 1.1.1.49). Catalysed by glucose-6-phosphate 1-dehydrogenase: B9H02_09565. Alternatively: beta-D-Glucose 6-phosphate + NAD+ <=> D-Glucono-1,5-lactone 6-phosphate + NADH + H+ (R10907, EC 1.1.1.363). Catalysed by glucose-6-phosphate 1-dehydrogenase: B9H02_09565.
2. D-Glucono-1,5-lactone 6-phosphate <=> 6-Phospho-D-gluconate. D-Glucono-1,5-lactone 6-phosphate + H2O <=> 6-Phospho-D-gluconate (R02035, EC 3.1.1.31). Catalysed by 6-phosphogluconolactonase: B9H02_09560.
3. 6-Phospho-D-gluconate <=> D-Ribulose 5-phosphate. 6-Phospho-D-gluconate + NADP+ <=> D-Ribulose 5-phosphate + CO2 + NADPH + H+ (R01528, EC 1.1.1.44). Catalysed by 6-phosphogluconate dehydrogenase: B9H02_09570. Alternatively: 6-Phospho-D-gluconate + NAD+ <=> D-Ribulose 5-phosphate + CO2 + NADH + H+ (R10221, EC 1.1.1.343). Catalysed by 6-phosphogluconate dehydrogenase: B9H02_09570.
4. D-Ribulose 5-phosphate <=> D-Xylulose 5-phosphate (R01529, EC 5.1.3.1). Catalysed by ribulose-phosphate 3-epimerase: B9H02_02285.
5. From the product of step 3: D-Ribulose 5-phosphate <=> D-Ribose 5-phosphate. D-Ribose 5-phosphate <=> D-Ribulose 5-phosphate (R01056, EC 5.3.1.6). Catalysed by ribose 5-phosphate isomerase B: B9H02_06165.
6. D-Ribose 5-phosphate + D-Xylulose 5-phosphate <=> Sedoheptulose 7-phosphate + D-Glyceraldehyde 3-phosphate. Sedoheptulose 7-phosphate + D-Glyceraldehyde 3-phosphate <=> D-Ribose 5-phosphate + D-Xylulose 5-phosphate (R01641, EC 2.2.1.1). Catalysed by transketolase: B9H02_04735, B9H02_06710, B9H02_09555.
7. Sedoheptulose 7-phosphate + D-Glyceraldehyde 3-phosphate <=> D-Erythrose 4-phosphate + D-Fructose 6-phosphate (R08575, EC 2.2.1.2). Catalysed by transaldolase: B9H02_10955.
8. D-Erythrose 4-phosphate + D-Xylulose 5-phosphate <=> D-Fructose 6-phosphate + D-Glyceraldehyde 3-phosphate. D-Fructose 6-phosphate + D-Glyceraldehyde 3-phosphate <=> D-Erythrose 4-phosphate + D-Xylulose 5-phosphate (R01067, EC 2.2.1.1). Catalysed by transketolase: B9H02_04735, B9H02_06710, B9H02_09555.
9. D-Fructose 6-phosphate <=> alpha-D-Glucose 6-phosphate. alpha-D-Glucose 6-phosphate <=> D-Fructose 6-phosphate (R13199, EC 5.3.1.9). Catalysed by glucose-6-phosphate isomerase: B9H02_04910.
10. alpha-D-Glucose 6-phosphate <=> beta-D-Glucose 6-phosphate (R02739, EC 5.3.1.9). Catalysed by glucose-6-phosphate isomerase: B9H02_04910.

## Reaction sequence 3
1. Pyruvate <=> (S)-2-Acetolactate. (S)-2-Acetolactate + CO2 <=> 2 Pyruvate (R00226, EC 2.2.1.6). Catalysed by acetolactate synthase I/II/III large subunit: B9H02_07740; acetolactate synthase I/III small subunit: B9H02_07745.
2. (S)-2-Acetolactate <=> 3-Hydroxy-3-methyl-2-oxobutanoic acid (R05071, EC 1.1.1.86). Catalysed by ketol-acid reductoisomerase: B9H02_07750.
3. 3-Hydroxy-3-methyl-2-oxobutanoic acid => (R)-2,3-Dihydroxy-3-methylbutanoate. (R)-2,3-Dihydroxy-3-methylbutanoate + NADP+ <=> 3-Hydroxy-3-methyl-2-oxobutanoic acid + NADPH + H+ (R04440, EC 1.1.1.86). Catalysed by ketol-acid reductoisomerase: B9H02_07750.
Alternative to steps 2-3: (S)-2-Acetolactate => (R)-2,3-Dihydroxy-3-methylbutanoate. (R)-2,3-Dihydroxy-3-methylbutanoate + NADP+ <=> (S)-2-Acetolactate + NADPH + H+ (R04439, EC 1.1.1.86). Catalysed by ketol-acid reductoisomerase: B9H02_07750.
4. (R)-2,3-Dihydroxy-3-methylbutanoate <=> 3-Methyl-2-oxobutanoic acid. (R)-2,3-Dihydroxy-3-methylbutanoate <=> 3-Methyl-2-oxobutanoic acid + H2O (R04441, EC 4.2.1.9). Catalysed by dihydroxy-acid dehydratase: B9H02_07735.
5. 3-Methyl-2-oxobutanoic acid <=> L-Valine. L-Valine + 2-Oxoglutarate <=> 3-Methyl-2-oxobutanoic acid + L-Glutamate (R01214, EC 2.6.1.42). Catalysed by branched-chain amino acid aminotransferase: B9H02_02540.
6. New starting compound: 2-Oxobutanoate <=> (S)-2-Aceto-2-hydroxybutanoate. Pyruvate + 2-Oxobutanoate <=> (S)-2-Aceto-2-hydroxybutanoate + CO2 (R08648, EC 2.2.1.6). Catalysed by acetolactate synthase I/II/III large subunit: B9H02_07740; acetolactate synthase I/III small subunit: B9H02_07745.
7. (S)-2-Aceto-2-hydroxybutanoate <=> (R)-3-Hydroxy-3-methyl-2-oxopentanoate (R05069, EC 1.1.1.86). Catalysed by ketol-acid reductoisomerase: B9H02_07750.
8. (R)-3-Hydroxy-3-methyl-2-oxopentanoate => (R)-2,3-Dihydroxy-3-methylpentanoate. (R)-2,3-Dihydroxy-3-methylpentanoate + NADP+ <=> (R)-3-Hydroxy-3-methyl-2-oxopentanoate + NADPH + H+ (R05068, EC 1.1.1.86). Catalysed by ketol-acid reductoisomerase: B9H02_07750.
9. (R)-2,3-Dihydroxy-3-methylpentanoate <=> (S)-3-Methyl-2-oxopentanoic acid. (R)-2,3-Dihydroxy-3-methylpentanoate <=> (S)-3-Methyl-2-oxopentanoic acid + H2O (R05070, EC 4.2.1.9). Catalysed by dihydroxy-acid dehydratase: B9H02_07735.
10. (S)-3-Methyl-2-oxopentanoic acid <=> L-Isoleucine. L-Isoleucine + 2-Oxoglutarate <=> (S)-3-Methyl-2-oxopentanoic acid + L-Glutamate (R02199, EC 2.6.1.42). Catalysed by branched-chain amino acid aminotransferase: B9H02_02540.

## Reaction sequence 4
1. Oxaloacetate <=> Phosphoenolpyruvate. GTP + Oxaloacetate <=> GDP + Phosphoenolpyruvate + CO2 (R00431, EC 4.1.1.32). Catalysed by phosphoenolpyruvate carboxykinase (GTP): B9H02_00245. Alternatively: ITP + Oxaloacetate <=> IDP + Phosphoenolpyruvate + CO2 (R00726, EC 4.1.1.32). Catalysed by phosphoenolpyruvate carboxykinase (GTP): B9H02_00245.
2. Phosphoenolpyruvate <=> 2-Phospho-D-glycerate. 2-Phospho-D-glycerate <=> Phosphoenolpyruvate + H2O (R00658, EC 4.2.1.11). Catalysed by enolase 1/2/3: B9H02_01255.
3. 2-Phospho-D-glycerate <=> 3-Phospho-D-glycerate (R01518, EC 5.4.2.11). Catalysed by 2,3-bisphosphoglycerate-dependent phosphoglycerate mutase: B9H02_02865.
4. 3-Phospho-D-glycerate <=> 3-Phospho-D-glyceroyl phosphate. ATP + 3-Phospho-D-glycerate <=> ADP + 3-Phospho-D-glyceroyl phosphate (R01512, EC 2.7.2.3). Catalysed by phosphoglycerate kinase: B9H02_11175.
5. 3-Phospho-D-glyceroyl phosphate <=> D-Glyceraldehyde 3-phosphate. D-Glyceraldehyde 3-phosphate + Orthophosphate + NAD+ <=> 3-Phospho-D-glyceroyl phosphate + NADH + H+ (R01061, EC 1.2.1.12). Catalysed by glyceraldehyde 3-phosphate dehydrogenase (phosphorylating): B9H02_03825.
6. D-Glyceraldehyde 3-phosphate <=> Glycerone phosphate (R01015, EC 5.3.1.1). Catalysed by triosephosphate isomerase (TIM): B9H02_03915.
7. Glycerone phosphate + D-Glyceraldehyde 3-phosphate <=> D-Fructose 1,6-bisphosphate. D-Fructose 1,6-bisphosphate <=> Glycerone phosphate + D-Glyceraldehyde 3-phosphate (R01068, EC 4.1.2.13). Catalysed by fructose-bisphosphate aldolase, class II: B9H02_06150.
8. D-Fructose 1,6-bisphosphate <=> D-Fructose 6-phosphate. D-Fructose 1,6-bisphosphate + H2O <=> D-Fructose 6-phosphate + Orthophosphate (R00762, EC 3.1.3.11). Catalysed by fructose-1,6-bisphosphatase I: B9H02_03335.

## Reaction sequence 5
1. D-Glyceraldehyde 3-phosphate + Pyruvate <=> 1-Deoxy-D-xylulose 5-phosphate. Pyruvate + D-Glyceraldehyde 3-phosphate <=> 1-Deoxy-D-xylulose 5-phosphate + CO2 (R05636, EC 2.2.1.7). Catalysed by 1-deoxy-D-xylulose-5-phosphate synthase: B9H02_03275.
2. 1-Deoxy-D-xylulose 5-phosphate <=> 2-C-Methyl-D-erythritol 4-phosphate. 2-C-Methyl-D-erythritol 4-phosphate + NADP+ <=> 1-Deoxy-D-xylulose 5-phosphate + NADPH + H+ (R05688, EC 1.1.1.267). Catalysed by 1-deoxy-D-xylulose-5-phosphate reductoisomerase: B9H02_00470.
3. 2-C-Methyl-D-erythritol 4-phosphate <=> 4-(Cytidine 5'-diphospho)-2-C-methyl-D-erythritol. 2-C-Methyl-D-erythritol 4-phosphate + CTP <=> 4-(Cytidine 5'-diphospho)-2-C-methyl-D-erythritol + Diphosphate (R05633, EC 2.7.7.60). Catalysed by 2-C-methyl-D-erythritol 4-phosphate cytidylyltransferase: B9H02_04385.
4. 4-(Cytidine 5'-diphospho)-2-C-methyl-D-erythritol <=> 2-Phospho-4-(cytidine 5'-diphospho)-2-C-methyl-D-erythritol. 4-(Cytidine 5'-diphospho)-2-C-methyl-D-erythritol + ATP <=> 2-Phospho-4-(cytidine 5'-diphospho)-2-C-methyl-D-erythritol + ADP (R05634, EC 2.7.1.148). Catalysed by 4-diphosphocytidyl-2-C-methyl-D-erythritol kinase: B9H02_03770.
5. 2-Phospho-4-(cytidine 5'-diphospho)-2-C-methyl-D-erythritol <=> 2-C-Methyl-D-erythritol 2,4-cyclodiphosphate. 2-Phospho-4-(cytidine 5'-diphospho)-2-C-methyl-D-erythritol <=> 2-C-Methyl-D-erythritol 2,4-cyclodiphosphate + CMP (R05637, EC 4.6.1.12). Catalysed by 2-C-methyl-D-erythritol 2,4-cyclodiphosphate synthase: B9H02_02555.
6. 2-C-Methyl-D-erythritol 2,4-cyclodiphosphate <=> 1-Hydroxy-2-methyl-2-butenyl 4-diphosphate. 2-C-Methyl-D-erythritol 2,4-cyclodiphosphate + 2 Reduced ferredoxin <=> 1-Hydroxy-2-methyl-2-butenyl 4-diphosphate + H2O + 2 Oxidized ferredoxin (R08689, EC 1.17.7.1). Catalysed by (E)-4-hydroxy-3-methylbut-2-enyl-diphosphate synthase: B9H02_01265. Alternatively: 1-Hydroxy-2-methyl-2-butenyl 4-diphosphate + H2O + Oxidized flavodoxin <=> 2-C-Methyl-D-erythritol 2,4-cyclodiphosphate + Reduced flavodoxin (R10859, EC 1.17.7.3). Catalysed by (E)-4-hydroxy-3-methylbut-2-enyl-diphosphate synthase: B9H02_01265.
7. 1-Hydroxy-2-methyl-2-butenyl 4-diphosphate <=> Isopentenyl diphosphate. 1-Hydroxy-2-methyl-2-butenyl 4-diphosphate + 2 Reduced ferredoxin + 2 H+ <=> Isopentenyl diphosphate + 2 Oxidized ferredoxin + H2O (R05884, EC 1.17.7.4). Catalysed by 4-hydroxy-3-methylbut-2-en-1-yl diphosphate reductase: B9H02_01995.
8. Isopentenyl diphosphate <=> Dimethylallyl diphosphate (R01123, EC 5.3.3.2). Catalysed by isopentenyl-diphosphate Delta-isomerase: B9H02_01805.

## Reaction sequence 6
1. Oxaloacetate + Acetyl-CoA <=> Citrate. Citrate + CoA <=> Acetyl-CoA + H2O + Oxaloacetate (R00351, EC 2.3.3.1). Catalysed by citrate synthase: B9H02_09400.
2. Citrate <=> Isocitrate. Citrate <=> cis-Aconitate + H2O (R01325, EC 4.2.1.3). Catalysed by aconitate hydratase: B9H02_10910; aconitate hydratase 2 / 2-methylisocitrate dehydratase: B9H02_08110. Then: Isocitrate <=> cis-Aconitate + H2O (R01900, EC 4.2.1.3). Catalysed by aconitate hydratase: B9H02_10910; aconitate hydratase 2 / 2-methylisocitrate dehydratase: B9H02_08110. Alternatively: Citrate <=> Isocitrate (R01324, EC 4.2.1.3). Catalysed by aconitate hydratase: B9H02_10910; aconitate hydratase 2 / 2-methylisocitrate dehydratase: B9H02_08110.
3. Isocitrate <=> 2-Oxoglutarate. Isocitrate + NADP+ <=> Oxalosuccinate + NADPH + H+ (R01899, EC 1.1.1.42). Catalysed by isocitrate dehydrogenase: B9H02_03320. Then: Oxalosuccinate <=> 2-Oxoglutarate + CO2 (R00268, EC 1.1.1.42). Catalysed by isocitrate dehydrogenase: B9H02_03320. Alternatively: Isocitrate + NADP+ <=> 2-Oxoglutarate + CO2 + NADPH + H+ (R00267, EC 1.1.1.42). Catalysed by isocitrate dehydrogenase: B9H02_03320.

## Reaction sequence 7
1. GTP <=> Formamidopyrimidine nucleoside triphosphate. GTP + H2O <=> Formamidopyrimidine nucleoside triphosphate (R00428, EC 3.5.4.16). Catalysed by GTP cyclohydrolase IA: B9H02_06920.
2. Formamidopyrimidine nucleoside triphosphate <=> 2,5-Diaminopyrimidine nucleoside triphosphate. Formamidopyrimidine nucleoside triphosphate + H2O <=> 2,5-Diaminopyrimidine nucleoside triphosphate + Formate (R05046, EC 3.5.4.16). Catalysed by GTP cyclohydrolase IA: B9H02_06920.
3. 2,5-Diaminopyrimidine nucleoside triphosphate <=> 2,5-Diamino-6-(5'-triphosphoryl-3',4'-trihydroxy-2'-oxopentyl)-amino-4-oxopyrimidine (R05048, EC 3.5.4.16). Catalysed by GTP cyclohydrolase IA: B9H02_06920.
4. 2,5-Diamino-6-(5'-triphosphoryl-3',4'-trihydroxy-2'-oxopentyl)-amino-4-oxopyrimidine <=> 7,8-Dihydroneopterin 3'-triphosphate. 7,8-Dihydroneopterin 3'-triphosphate + H2O <=> 2,5-Diamino-6-(5'-triphosphoryl-3',4'-trihydroxy-2'-oxopentyl)-amino-4-oxopyrimidine (R04639, EC 3.5.4.16). Catalysed by GTP cyclohydrolase IA: B9H02_06920.
5. 7,8-Dihydroneopterin 3'-triphosphate <=> 6-Pyruvoyltetrahydropterin. 7,8-Dihydroneopterin 3'-triphosphate <=> 6-Pyruvoyltetrahydropterin + Triphosphate (R04286, EC 4.2.3.12). Catalysed by 6-pyruvoyltetrahydropterin/6-carboxytetrahydropterin synthase: B9H02_03940, B9H02_06915.
6. 6-Pyruvoyltetrahydropterin <=> L-threo-Tetrahydrobiopterin. L-threo-Tetrahydrobiopterin + 2 NADP+ <=> 6-Pyruvoyltetrahydropterin + 2 NADPH + 2 H+ (R09990, EC 1.1.1.325). Catalysed by sepiapterin reductase: B9H02_07790.

## Reaction sequence 8
1. L-Glutamate <=> N-Acetyl-L-glutamate. Acetyl-CoA + L-Glutamate <=> CoA + N-Acetyl-L-glutamate (R00259, EC 2.3.1.1). Catalysed by amino-acid N-acetyltransferase: B9H02_10335; glutamate N-acetyltransferase / amino-acid N-acetyltransferase: B9H02_06025.
2. N-Acetyl-L-glutamate <=> N-Acetyl-L-glutamate 5-phosphate. ATP + N-Acetyl-L-glutamate <=> ADP + N-Acetyl-L-glutamate 5-phosphate (R02649, EC 2.7.2.8). Catalysed by acetylglutamate kinase: B9H02_06030.
3. N-Acetyl-L-glutamate 5-phosphate <=> N-Acetyl-L-glutamate 5-semialdehyde. N-Acetyl-L-glutamate 5-semialdehyde + Orthophosphate + NADP+ <=> N-Acetyl-L-glutamate 5-phosphate + NADPH + H+ (R03443, EC 1.2.1.38). Catalysed by N-acetyl-gamma-glutamyl-phosphate reductase: B9H02_06020.
4. N-Acetyl-L-glutamate 5-semialdehyde <=> N-Acetylornithine. N-Acetylornithine + 2-Oxoglutarate <=> N-Acetyl-L-glutamate 5-semialdehyde + L-Glutamate (R02283, EC 2.6.1.11). Catalysed by acetylornithine/N-succinyldiaminopimelate aminotransferase: B9H02_02765.
5. N-Acetylornithine <=> L-Ornithine. N-Acetylornithine + L-Glutamate <=> L-Ornithine + N-Acetyl-L-glutamate (R02282, EC 2.3.1.35). Catalysed by glutamate N-acetyltransferase / amino-acid N-acetyltransferase: B9H02_06025.

## Reaction sequence 9
1. IMP <=> Xanthosine 5'-phosphate. IMP + NAD+ + H2O <=> Xanthosine 5'-phosphate + NADH + H+ (R01130, EC 1.1.1.205). Catalysed by IMP dehydrogenase: B9H02_04505.
2. Xanthosine 5'-phosphate <=> GMP. ATP + Xanthosine 5'-phosphate + Ammonia <=> AMP + Diphosphate + GMP (R01230, EC 6.3.5.2). Catalysed by GMP synthase (glutamine-hydrolysing): B9H02_01430. Alternatively: ATP + Xanthosine 5'-phosphate + L-Glutamine + H2O <=> AMP + Diphosphate + GMP + L-Glutamate (R01231, EC 6.3.5.2). Catalysed by GMP synthase (glutamine-hydrolysing): B9H02_01430.
3. GMP <=> GDP. ATP + GMP <=> ADP + GDP (R00332, EC 2.7.4.8). Catalysed by guanylate kinase: B9H02_01755.
4. GDP <=> GTP. ATP + GDP <=> ADP + GTP (R00330, EC 2.7.4.6). Catalysed by nucleoside-diphosphate kinase: B9H02_10005.

## Reaction sequence 10
1. UMP <=> UDP. ATP + UMP <=> ADP + UDP (R00158, EC 2.7.4.22). Catalysed by uridylate kinase: B9H02_09085.
2. UDP <=> UTP. ATP + UDP <=> ADP + UTP (R00156, EC 2.7.4.6). Catalysed by nucleoside-diphosphate kinase: B9H02_10005.
3. UTP <=> CTP. ATP + UTP + Ammonia <=> ADP + Orthophosphate + CTP (R00571, EC 6.3.4.2). Catalysed by CTP synthase: B9H02_00565. Alternatively: ATP + UTP + L-Glutamine + H2O <=> ADP + Orthophosphate + CTP + L-Glutamate (R00573, EC 6.3.4.2). Catalysed by CTP synthase: B9H02_00565.
4. CTP <=> CDP. ATP + CDP <=> ADP + CTP (R00570, EC 2.7.4.6). Catalysed by nucleoside-diphosphate kinase: B9H02_10005.

## Reaction sequence 11
1. Sedoheptulose 7-phosphate <=> D-glycero-beta-D-manno-Heptose 7-phosphate (R05645, EC 5.3.1.28). Catalysed by D-sedoheptulose 7-phosphate isomerase: B9H02_01140.
2. D-glycero-beta-D-manno-Heptose 7-phosphate <=> D-glycero-beta-D-manno-Heptose 1,7-bisphosphate. ATP + D-glycero-beta-D-manno-Heptose 7-phosphate <=> ADP + D-glycero-beta-D-manno-Heptose 1,7-bisphosphate (R05646, EC 2.7.1.167). Catalysed by D-glycero-beta-D-manno-heptose-7-phosphate kinase: B9H02_06320.
3. D-glycero-beta-D-manno-Heptose 1,7-bisphosphate <=> D-glycero-beta-D-manno-Heptose 1-phosphate. D-glycero-beta-D-manno-Heptose 1,7-bisphosphate + H2O <=> D-glycero-beta-D-manno-Heptose 1-phosphate + Orthophosphate (R05647, EC 3.1.3.82). Catalysed by D-glycero-D-manno-heptose 1,7-bisphosphate phosphatase: B9H02_10055.
4. D-glycero-beta-D-manno-Heptose 1-phosphate <=> ADP-D-glycero-beta-D-manno-heptose. ATP + D-glycero-beta-D-manno-Heptose 1-phosphate <=> Diphosphate + ADP-D-glycero-beta-D-manno-heptose (R05644, EC 2.7.7.70). Catalysed by D-glycero-beta-D-manno-heptose 1-phosphate adenylyltransferase: B9H02_01570.
5. ADP-D-glycero-beta-D-manno-heptose <=> ADP-L-glycero-beta-D-manno-heptose (R05176, EC 5.1.3.20). Catalysed by ADP-L-glycero-D-manno-heptose 6-epimerase: B9H02_04640.

## Reaction sequence 12
1. L-Aspartate <=> Iminoaspartate. L-Aspartate + Oxygen <=> Iminoaspartate + Hydrogen peroxide (R00481, EC 1.4.3.16). Catalysed by L-aspartate oxidase: B9H02_08050.
2. Iminoaspartate <=> Quinolinate. Quinolinate + 2 H2O + Orthophosphate <=> Iminoaspartate + Glycerone phosphate (R04292, EC 2.5.1.72). Catalysed by quinolinate synthase: B9H02_07990.
3. Quinolinate <=> Nicotinate D-ribonucleotide. Nicotinate D-ribonucleotide + Diphosphate + CO2 <=> Quinolinate + 5-Phospho-alpha-D-ribose 1-diphosphate (R03348, EC 2.4.2.19). Catalysed by nicotinate-nucleotide pyrophosphorylase (carboxylating): B9H02_09795.
4. Nicotinate D-ribonucleotide <=> Deamino-NAD+. ATP + Nicotinate D-ribonucleotide <=> Diphosphate + Deamino-NAD+ (R03005, EC 2.7.7.18). Catalysed by nicotinate-nucleotide adenylyltransferase: B9H02_10985.
5. Deamino-NAD+ <=> NAD+. ATP + Deamino-NAD+ + Ammonia <=> AMP + Diphosphate + NAD+ (R00189, EC 6.3.1.5). Catalysed by NAD+ synthase: B9H02_08055.

## Reaction sequence 13
1. Pimeloyl-[acyl-carrier protein] <=> 8-Amino-7-oxononanoate. Pimeloyl-[acyl-carrier protein] + L-Alanine <=> 8-Amino-7-oxononanoate + Acyl-carrier protein + CO2 (R10124, EC 2.3.1.47). Catalysed by 8-amino-7-oxononanoate synthase: B9H02_09855, B9H02_10750.
2. New starting compound: Pimeloyl-CoA <=> 8-Amino-7-oxononanoate. Pimeloyl-CoA + L-Alanine <=> 8-Amino-7-oxononanoate + CoA + CO2 (R03210, EC 2.3.1.47). Catalysed by 8-amino-7-oxononanoate synthase: B9H02_09855, B9H02_10750.
3. 8-Amino-7-oxononanoate <=> 7,8-Diaminononanoate. S-Adenosyl-L-methionine + 8-Amino-7-oxononanoate <=> S-Adenosyl-4-methylthio-2-oxobutanoate + 7,8-Diaminononanoate (R03231, EC 2.6.1.62). Catalysed by adenosylmethionine---8-amino-7-oxononanoate aminotransferase: B9H02_10730.
4. 7,8-Diaminononanoate <=> Dethiobiotin. ATP + 7,8-Diaminononanoate + CO2 <=> ADP + Orthophosphate + Dethiobiotin (R03182, EC 6.3.3.3). Catalysed by dethiobiotin synthetase: B9H02_10735.
5. Dethiobiotin <=> Biotin. Dethiobiotin + Sulfur donor + 2 S-Adenosyl-L-methionine + 2 e- + 2 H+ <=> Biotin + 2 L-Methionine + 2 5'-Deoxyadenosine (R01078, EC 2.8.1.6). Catalysed by biotin synthase: B9H02_10755.

## Reaction sequence 14 (genes listed for only part of it)
1. Glycine + NAD+ <=> ADP-5-ethyl-4-methylthiazole-2-carboxylate. NAD+ + Glycine + Hydrogen sulfide <=> Nicotinamide + ADP-5-ethyl-4-methylthiazole-2-carboxylate + 3 H2O (R12026, EC 2.4.2.59). Catalysed by sulfide-dependent adenosine diphosphate thiazole synthase: B9H02_06355.
2. ADP-5-ethyl-4-methylthiazole-2-carboxylate <=> 2-(2-Carboxy-4-methylthiazol-5-yl)ethyl phosphate. Reaction R10711. No gene is listed for this step.
3. New starting compound: Aminoimidazole ribotide <=> 4-Amino-2-methyl-5-(phosphooxymethyl)pyrimidine. Aminoimidazole ribotide + S-Adenosyl-L-methionine <=> 4-Amino-2-methyl-5-(phosphooxymethyl)pyrimidine + 5'-Deoxyadenosine + L-Methionine + Formate + CO (R03472, EC 4.1.99.17). Catalysed by phosphomethylpyrimidine synthase: B9H02_03920.
4. 4-Amino-2-methyl-5-(phosphooxymethyl)pyrimidine <=> 4-Amino-5-hydroxymethyl-2-methylpyrimidine diphosphate. ATP + 4-Amino-2-methyl-5-(phosphooxymethyl)pyrimidine <=> ADP + 4-Amino-5-hydroxymethyl-2-methylpyrimidine diphosphate (R04509, EC 2.7.4.7). Catalysed by hydroxymethylpyrimidine/phosphomethylpyrimidine kinase: B9H02_06370.
5. 4-Amino-5-hydroxymethyl-2-methylpyrimidine diphosphate + 2-(2-Carboxy-4-methylthiazol-5-yl)ethyl phosphate <=> Thiamin monophosphate. 4-Amino-5-hydroxymethyl-2-methylpyrimidine diphosphate + 2-(2-Carboxy-4-methylthiazol-5-yl)ethyl phosphate <=> Thiamin monophosphate + Diphosphate + CO2 (R10712, EC 2.5.1.3). Catalysed by thiamine-phosphate pyrophosphorylase: B9H02_06360.
6. Thiamin monophosphate <=> Thiamin diphosphate. ATP + Thiamin monophosphate <=> ADP + Thiamin diphosphate (R00617, EC 2.7.4.16). Catalysed by thiamine-monophosphate kinase: B9H02_01520.

## Reaction sequence 15
1. IMP <=> N6-(1,2-Dicarboxyethyl)-AMP. GTP + IMP + L-Aspartate <=> GDP + Orthophosphate + N6-(1,2-Dicarboxyethyl)-AMP (R01135, EC 6.3.4.4). Catalysed by adenylosuccinate synthase: B9H02_10100.
2. N6-(1,2-Dicarboxyethyl)-AMP <=> AMP. N6-(1,2-Dicarboxyethyl)-AMP <=> Fumarate + AMP (R01083, EC 4.3.2.2). Catalysed by adenylosuccinate lyase: B9H02_04965.
3. AMP <=> ADP. ATP + AMP <=> 2 ADP (R00127, EC 2.7.4.3). Catalysed by adenylate kinase: B9H02_05700.
4. ADP <=> ATP. ATP + NDP <=> ADP + Nucleoside triphosphate (R00331, EC 2.7.4.6). Catalysed by nucleoside-diphosphate kinase: B9H02_10005.

## Reaction sequence 16
1. D-Ribulose 5-phosphate <=> D-Arabinose 5-phosphate. D-Arabinose 5-phosphate <=> D-Ribulose 5-phosphate (R01530, EC 5.3.1.13). Catalysed by arabinose-5-phosphate isomerase: B9H02_01910.
2. D-Arabinose 5-phosphate <=> 3-Deoxy-D-manno-octulosonate 8-phosphate. 3-Deoxy-D-manno-octulosonate 8-phosphate + Orthophosphate <=> Phosphoenolpyruvate + D-Arabinose 5-phosphate + H2O (R03254, EC 2.5.1.55). Catalysed by 2-dehydro-3-deoxyphosphooctonate aldolase (KDO 8-P synthase): B9H02_10655.
3. 3-Deoxy-D-manno-octulosonate 8-phosphate <=> 3-Deoxy-D-manno-octulosonate. 3-Deoxy-D-manno-octulosonate 8-phosphate + H2O <=> 3-Deoxy-D-manno-octulosonate + Orthophosphate (R03350, EC 3.1.3.45). Catalysed by 3-deoxy-D-manno-octulosonate 8-phosphate phosphatase (KDO 8-P phosphatase): B9H02_06630, B9H02_10650.
4. 3-Deoxy-D-manno-octulosonate <=> CMP-3-deoxy-D-manno-octulosonate. CTP + 3-Deoxy-D-manno-octulosonate <=> Diphosphate + CMP-3-deoxy-D-manno-octulosonate (R03351, EC 2.7.7.38). Catalysed by 3-deoxy-manno-octulosonate cytidylyltransferase (CMP-KDO synthetase): B9H02_09380.

## Reaction sequence 17
1. 3-Methyl-2-oxobutanoic acid + Acetyl-CoA <=> alpha-Isopropylmalate. alpha-Isopropylmalate + CoA <=> Acetyl-CoA + 3-Methyl-2-oxobutanoic acid + H2O (R01213, EC 2.3.3.13). Catalysed by 2-isopropylmalate synthase: B9H02_00830, B9H02_07760, B9H02_07775.

Name of this pathway: Metabolic pathways - Prosthecochloris sp. HL-130-GSB
KEGG pathway prs01100
Class: Pathway map
